model_An gapfilled from CarveMe reactions (pramotec/GSMN_chlamy): Methionine Metabolism
Organism: an organism or community that the file does not name
11 reactions.
The model file names no subsystems; reactions are grouped by the subsystem or pathway that their identifiers have in BiGG, VMH, KEGG or MetaCyc, so a group may be only a fragment of its pathway.

- S-Adenosyl-L-methionine => 1-Aminocyclopropane-1-carboxylate + 5-Methylthioadenosine + H+ in the cytosol. 1-aminocyclopropane-1-carboxylate synthase (EC 4.4.1.14), no gene assigned.
- 2,3-diketo-5-methylthio-1-phosphopentane => 2-Hydroxy-3-keto-5-methylthiopentenyl-1-phosphate + H+ in the cytosol. acireductone synthase (EC 3.1.3.77, 5.3.2.5), no gene assigned.
- S-Adenosyl-L-homocysteine + H2O <=> Adenosine + L-Homocysteine in the mitochondria. adenosylhomocysteinase, mitochondria (EC 3.3.1.1), no gene assigned.
- H+ + L-Homocysteine + 5-Methyltetrahydropteroyltri-L-glutamate => Tetrahydropteroyltri-L-glutamate + L-Methionine in the mitochondria. 5-methyltetrahydropteroyltriglutamate---homocysteine S-methyltransferase (EC 2.1.1.14), no gene assigned.
- ATP + H2O + L-Methionine => S-Adenosyl-L-methionine + H+ + Phosphate + Diphosphate in the mitochondria. methionine adenosyltransferase, mitochondria (EC 2.5.1.6), no gene assigned.
- O-Acetyl-L-homoserine + Reduced thioredoxin + Thiosulfate => Acetate + H+ + L-Homocysteine + HSO3- + Oxidized thioredoxin in the chloroplast. O-acetyl-L-homoserine acetate-lyase (EC 2.5.1.49), no gene assigned.
- O-Acetyl-L-homoserine + Hydrogen sulfide => Acetate + L-Homocysteine in the chloroplast. O-acetyl-L-homoserine:hydrogen sulfide S-(3-amino-3-carboxypropyl)transferase (EC 2.5.1.49), no gene assigned.
- O-Acetyl-L-homoserine + L-Cysteine => Acetate + L-Cystathionine + H+ in the chloroplast. O-Acetyl-L-homoserine succinate-lyase (EC 2.5.1.48), no gene assigned.
- L-Cystathionine + H2O => L-Homocysteine + Ammonium + Pyruvate in the chloroplast. cystathionine beta-lyase (EC 4.4.1.8), no gene assigned.
- L-Cysteine + O-Phospho-L-homoserine => L-Cystathionine + Phosphate in the chloroplast. cystathione synthase (EC 4.2.1.22), no gene assigned.
- S-Adenosyl-L-methionine + DNA cytosine => S-Adenosyl-L-homocysteine + DNA 5-methylcytosine + H+ in the nucleus. DNA (cytosine-5-)-methyltransferase (EC 2.1.1.37), no gene assigned.